De Novo Triacylglycerol Biosynthesis TG(20:2(11Z,14Z)/20:4(8Z,11Z,14Z,17Z)/24:1(15Z)) (SMP0067788, PW068798)

Organism: Mus musculus
Category: Metabolite Pathway / Metabolic

Description:
A triglyceride (TG, triacylglycerol, TAG, or triacylglyceride) is an ester derived from glycerol and three fatty acids. Triglycerides are the main constituents of body fat in humans and other animals, as well as vegetable fat. They are also present in the blood to enable the bidirectional transference of adipose fat and blood glucose from the liver, and are a major component of human skin oils (Wikipedia). De novo biosynthesis of triglycerides is also known as the phosphatidic acid pathway, and it is mainly associated with the liver and adipose tissue. All membrane-localized enzymes are coloured dark green in the image. First, dihydroxyacetone phosphate (or glycerone phosphate) from glycolysis is used by the cytosolic enzyme glycerol-3-phosphate dehydrogenase [NAD(+)] to synthesize sn-glycerol 3-phosphate. Second, the mitochondrial outer membrane enzyme glycerol-3-phosphate acyltransferase esterifies an acyl-group to the sn-1 position of sn-glycerol 3-phosphate to form 1-acyl-sn-glycerol 3-phosphate (lysophosphatidic acid or LPA). The next three steps are localized to the endoplasmic reticulum membrane. The enzyme 1-acyl-sn-glycerol-3-phosphate acyltransferase converts LPA into phosphatidic acid (1,2-diacyl-sn-glycerol 3-phosphate) by esterifying an acyl-group to the sn-2 position of the glycerol backbone. Next, magnesium-dependent phosphatidate phosphatase catalyzes the conversion of phosphatidic acid into diacylglycerol. Last, the enzyme diacylglycerol O-acyltransferase synthesizes triacylglycerol from diacylglycerol and a fatty acyl-CoA.

Proteins:
Diacylglycerol O-acyltransferase 1 (Dgat1, Q9Z2A7); Glycerol-3-phosphate acyltransferase 1, mitochondrial (Gpam, Q61586); Phosphatidate phosphatase LPIN1 (Lpin1, Q91ZP3); 1-acyl-sn-glycerol-3-phosphate acyltransferase beta (Agpat2, Q8K3K7); Glycerol-3-phosphate dehydrogenase [NAD(+)], cytoplasmic (Gpd1, P13707)

Metabolites:
Coenzyme A; DG(20:2(11Z,14Z)/20:4(8Z,11Z,14Z,17Z)/0:0); Dihydroxyacetone phosphate; Eicosadienoyl-CoA; Eicosatetraenoyl-CoA; Glycerol 3-phosphate; Hydrogen Ion; LPA(20:2(11Z,14Z)/0:0); NAD; NADH; Nervonoyl-CoA; PA(20:2(11Z,14Z)/20:4(8Z,11Z,14Z,17Z)); Phosphate; TG(20:2(11Z,14Z)/20:4(8Z,11Z,14Z,17Z)/24:1(15Z)); Water

Steps:
1. NADH + Dihydroxyacetone phosphate + Hydrogen Ion => NAD + Glycerol 3-phosphate; enzyme: Glycerol-3-phosphate dehydrogenase [NAD(+)], cytoplasmic (Gpd1)
2. Eicosadienoyl-CoA + Glycerol 3-phosphate => Coenzyme A + LPA(20:2(11Z,14Z)/0:0); enzyme: Glycerol-3-phosphate acyltransferase 1, mitochondrial (Gpam)
3. Transport: LPA(20:2(11Z,14Z)/0:0) [Mitochondrial Outer Membrane] => LPA(20:2(11Z,14Z)/0:0) [Endoplasmic Reticulum Membrane]
4. Eicosatetraenoyl-CoA + LPA(20:2(11Z,14Z)/0:0) => Coenzyme A + PA(20:2(11Z,14Z)/20:4(8Z,11Z,14Z,17Z)); enzyme: 1-acyl-sn-glycerol-3-phosphate acyltransferase beta (Agpat2)
5. Water + PA(20:2(11Z,14Z)/20:4(8Z,11Z,14Z,17Z)) => DG(20:2(11Z,14Z)/20:4(8Z,11Z,14Z,17Z)/0:0) + Phosphate; enzyme: Phosphatidate phosphatase LPIN1 (Lpin1)
6. Nervonoyl-CoA + DG(20:2(11Z,14Z)/20:4(8Z,11Z,14Z,17Z)/0:0) => Coenzyme A + TG(20:2(11Z,14Z)/20:4(8Z,11Z,14Z,17Z)/24:1(15Z)); enzyme: Diacylglycerol O-acyltransferase 1 (Dgat1)

Linked pathways:
Glycolysis via Dihydroxyacetone phosphate

References:
PMID 8944226, PMID 3027100, PMID 3755721, PMID 3015943, PMID 11792863, PMID 11138012, PMID 16141072